Fatty Acid Metabolism in an organism or community that the file does not name
Subsystem of B_ovatus (behzadk/ParaGEM), a genome-scale metabolic model of an organism or community that the file does not name. It holds 4 reactions.
The model file names no subsystems; reactions are grouped by the subsystem or pathway that their identifiers have in BiGG, VMH, KEGG or MetaCyc, so a group may be only a fragment of its pathway.

1. FAO10
   ATP + 9 CoA + 7 FAD + 8 H2O + 8 NAD+ + Octadecenoate (n-C18:1) => 9 Acetyl-CoA + AMP + 7 FADH2 + 8 H+ + 8 NADH + Diphosphate  (cytosol)

2. Fatty acid synthase  n C100 (FAS100), EC 2.3.1.85
   3 H+ + Malonyl-CoA + 2 NADPH + Octanoate (n-C8:0) => CO2 + CoA + Decanoate (n-C10:0) + H2O + 2 NADP+  (cytosol)

3. PLIPA1E160, EC 3.1.1.32
   H2O + Phosphatidylethanolamine (dihexadecanoyl, n-C16:0) => 2-Acyl-sn-glycero-3-phosphoethanolamine (n-C16:0) + H+ + Hexadecanoate (n-C16:0)  (cytosol)

4. PLIPA1E180, EC 3.1.1.32
   H2O + Phosphatidylethanolamine (dioctadecanoyl, n-C18:0) => 2-Acyl-sn-glycero-3-phosphoethanolamine (n-C18:0) + H+ + Octadecanoate (n-C18:0)  (cytosol)